Aminoacyl-tRNA biosynthesis - Methanosarcina siciliae HI350
KEGG pathway msz00970
Organism: Methanosarcina siciliae HI350 (Prokaryotes > Archaea > Methanobacteriota > Methanosarcina)
Genes are placed on KEGG's reference pathway by orthology. The organism may not use every step.
Class: Genetic Information Processing > Translation

Reactions
- L-Tyrosine => L-Tyrosyl-tRNA(Tyr). ATP + L-Tyrosine + tRNA(Tyr) <=> AMP + Diphosphate + L-Tyrosyl-tRNA(Tyr) (R02918, EC 6.1.1.1). Catalysed by tyrosyl-tRNA synthetase: MSSIH_0698.
- L-Alanine => L-Alanyl-tRNA. ATP + L-Alanine + tRNA(Ala) <=> AMP + Diphosphate + L-Alanyl-tRNA (R03038, EC 6.1.1.7). Catalysed by alanyl-tRNA synthetase: MSSIH_0157.
- L-Arginine => L-Arginyl-tRNA(Arg). ATP + L-Arginine + tRNA(Arg) <=> AMP + Diphosphate + L-Arginyl-tRNA(Arg) (R03646, EC 6.1.1.19). Catalysed by arginyl-tRNA synthetase: MSSIH_3862.
- L-Aspartate => L-Aspartyl-tRNA(Asn). ATP + L-Aspartate + tRNA(Asn) <=> AMP + Diphosphate + L-Aspartyl-tRNA(Asn) (R03647, EC 6.1.1.23). Catalysed by nondiscriminating aspartyl-tRNA synthetase: MSSIH_1439.
- L-Asparaginyl-tRNA(Asn) => L-Aspartyl-tRNA(Asn). L-Asparaginyl-tRNA(Asn) + L-Glutamate + Orthophosphate + ADP <=> L-Aspartyl-tRNA(Asn) + L-Glutamine + ATP + H2O (R04212, EC 6.3.5.6). Catalysed by aspartyl-tRNA(Asn)/glutamyl-tRNA(Gln) amidotransferase subunit A: MSSIH_3781; aspartyl-tRNA(Asn)/glutamyl-tRNA(Gln) amidotransferase subunit B: MSSIH_3780; aspartyl-tRNA(Asn)/glutamyl-tRNA(Gln) amidotransferase subunit C: MSSIH_3782.
- L-Cysteine => L-Cysteinyl-tRNA(Cys). ATP + L-Cysteine + tRNA(Cys) <=> AMP + Diphosphate + L-Cysteinyl-tRNA(Cys) (R03650, EC 6.1.1.16). Catalysed by cysteinyl-tRNA synthetase: MSSIH_0632.
- Glutaminyl-tRNA => L-Glutamyl-tRNA(Gln). Glutaminyl-tRNA + L-Glutamate + Orthophosphate + ADP <=> L-Glutamyl-tRNA(Gln) + L-Glutamine + ATP + H2O (R03905, EC 6.3.5.7). Catalysed by aspartyl-tRNA(Asn)/glutamyl-tRNA(Gln) amidotransferase subunit A: MSSIH_3781; aspartyl-tRNA(Asn)/glutamyl-tRNA(Gln) amidotransferase subunit B: MSSIH_3780; aspartyl-tRNA(Asn)/glutamyl-tRNA(Gln) amidotransferase subunit C: MSSIH_3782; glutamyl-tRNA(Gln) amidotransferase subunit E: MSSIH_2509; glutamyl-tRNA(Gln) amidotransferase subunit D: MSSIH_2339.
- Glycine => Glycyl-tRNA(Gly). ATP + Glycine + tRNA(Gly) <=> AMP + Diphosphate + Glycyl-tRNA(Gly) (R03654, EC 6.1.1.14). Catalysed by glycyl-tRNA synthetase: MSSIH_0067.
- L-Histidine => L-Histidyl-tRNA(His). ATP + L-Histidine + tRNA(His) <=> AMP + Diphosphate + L-Histidyl-tRNA(His) (R03655, EC 6.1.1.21). Catalysed by histidyl-tRNA synthetase: MSSIH_0806.
- L-Isoleucine => L-Isoleucyl-tRNA(Ile). ATP + L-Isoleucine + tRNA(Ile) <=> AMP + Diphosphate + L-Isoleucyl-tRNA(Ile) (R03656, EC 6.1.1.5). Catalysed by isoleucyl-tRNA synthetase: MSSIH_1422.
- L-Leucine => L-Leucyl-tRNA. ATP + L-Leucine + tRNA(Leu) <=> AMP + Diphosphate + L-Leucyl-tRNA (R03657, EC 6.1.1.4). Catalysed by leucyl-tRNA synthetase: MSSIH_1181.
- L-Lysine => L-Lysyl-tRNA. ATP + L-Lysine + tRNA(Lys) <=> AMP + Diphosphate + L-Lysyl-tRNA (R03658, EC 6.1.1.6). Catalysed by lysyl-tRNA synthetase, class I: MSSIH_0433; lysyl-tRNA synthetase, class II: MSSIH_0640.
- L-Methionine => L-Methionyl-tRNA. ATP + L-Methionine + tRNA(Met) <=> AMP + Diphosphate + L-Methionyl-tRNA (R03659, EC 6.1.1.10). Catalysed by methionyl-tRNA synthetase: MSSIH_3319.
- L-Phenylalanine => L-Phenylalanyl-tRNA(Phe). ATP + L-Phenylalanine + tRNA(Phe) <=> AMP + Diphosphate + L-Phenylalanyl-tRNA(Phe) (R03660, EC 6.1.1.20). Catalysed by phenylalanyl-tRNA synthetase alpha chain: MSSIH_0143; phenylalanyl-tRNA synthetase beta chain: MSSIH_1785.
- L-Proline => L-Prolyl-tRNA(Pro). ATP + L-Proline + tRNA(Pro) <=> AMP + Diphosphate + L-Prolyl-tRNA(Pro) (R03661, EC 6.1.1.15). Catalysed by prolyl-tRNA synthetase: MSSIH_3161.
- L-Serine => L-Seryl-tRNA(Ser). ATP + L-Serine + tRNA(Ser) <=> AMP + Diphosphate + L-Seryl-tRNA(Ser) (R03662, EC 6.1.1.11). Catalysed by seryl-tRNA synthetase: MSSIH_3321.
- L-Threonine => L-Threonyl-tRNA(Thr). ATP + L-Threonine + tRNA(Thr) <=> AMP + Diphosphate + L-Threonyl-tRNA(Thr) (R03663, EC 6.1.1.3). Catalysed by threonyl-tRNA synthetase: MSSIH_2541.
- L-Tryptophan => L-Tryptophanyl-tRNA(Trp). ATP + L-Tryptophan + tRNA(Trp) <=> AMP + Diphosphate + L-Tryptophanyl-tRNA(Trp) (R03664, EC 6.1.1.2). Catalysed by tryptophanyl-tRNA synthetase: MSSIH_0144.
- L-Valine => L-Valyl-tRNA(Val). ATP + L-Valine + tRNA(Val) <=> AMP + Diphosphate + L-Valyl-tRNA(Val) (R03665, EC 6.1.1.9). Catalysed by valyl-tRNA synthetase: MSSIH_2626.
- L-Aspartate => L-Aspartyl-tRNA(Asp). tRNA(Asp) + L-Aspartate + ATP <=> L-Aspartyl-tRNA(Asp) + Diphosphate + AMP (R05577, EC 6.1.1.23). Catalysed by nondiscriminating aspartyl-tRNA synthetase: MSSIH_1439.
- L-Glutamate => L-Glutamyl-tRNA(Glu). tRNA(Glu) + L-Glutamate + ATP <=> L-Glutamyl-tRNA(Glu) + Diphosphate + AMP (R05578, EC 6.1.1.17). Catalysed by glutamyl-tRNA synthetase: MSSIH_0480.
- L-Serine => L-Seryl-tRNA(Sec). ATP + L-Serine + tRNA(Sec) <=> AMP + Diphosphate + L-Seryl-tRNA(Sec) (R08218, EC 6.1.1.11). Catalysed by seryl-tRNA synthetase: MSSIH_3321.
- O-Phospho-L-serine => O-Phosphoseryl-tRNA(Cys). O-Phospho-L-serine + tRNA(Cys) + ATP <=> O-Phosphoseryl-tRNA(Cys) + Diphosphate + AMP (R08576, EC 6.1.1.27). Catalysed by O-phosphoseryl-tRNA synthetase: MSSIH_0062.
- O-Phosphoseryl-tRNA(Cys) => L-Cysteinyl-tRNA(Cys). O-Phosphoseryl-tRNA(Cys) + Hydrogen sulfide <=> L-Cysteinyl-tRNA(Cys) + Orthophosphate (R08577, EC 2.5.1.73). Catalysed by Sep-tRNA:Cys-tRNA synthetase: MSSIH_0610.
- L-Pyrrolysine => L-Pyrrolysyl-tRNA(Pyl). ATP + L-Pyrrolysine + tRNA(Pyl) <=> AMP + Diphosphate + L-Pyrrolysyl-tRNA(Pyl) (R08578, EC 6.1.1.26). Catalysed by pyrrolysyl-tRNA synthetase: MSSIH_0124.

Other genes on the map
- MSSIH_3928: tRNA-Ala [K14218]
- MSSIH_3926: tRNA-Ala [K14218]
- MSSIH_3940: tRNA-Ala [K14218]
- MSSIH_3939: tRNA-Arg [K14219]
- MSSIH_3961: tRNA-Arg [K14219]
- MSSIH_3952: tRNA-Arg [K14219]
- MSSIH_3962: tRNA-Arg [K14219]
- MSSIH_3964: tRNA-Arg [K14219]
- MSSIH_3953: tRNA-Asn [K14220]
- MSSIH_3955: tRNA-Asn [K14220]
- MSSIH_3908: tRNA-Asp [K14221]
- MSSIH_3904: tRNA-Cys [K14222]
- MSSIH_3905: tRNA-Cys [K14222]
- MSSIH_3947: tRNA-Cys [K14222]
- MSSIH_3943: tRNA-Gln [K14223]
- MSSIH_3963: tRNA-Gln [K14223]
- MSSIH_3941: tRNA-Glu [K14224]
- MSSIH_3942: tRNA-Glu [K14224]
- MSSIH_3960: tRNA-Glu [K14224]
- MSSIH_3917: tRNA-Gly [K14225]
- MSSIH_3958: tRNA-Gly [K14225]
- MSSIH_3932: tRNA-Gly [K14225]
- MSSIH_3945: tRNA-Gly [K14225]
- MSSIH_3935: tRNA-Gly [K14225]
- MSSIH_3948: tRNA-His [K14226]
- MSSIH_3924: tRNA-Ile [K14227]
- MSSIH_3925: tRNA-Ile [K14227]
- MSSIH_3950: tRNA-Leu [K14228]
- MSSIH_3951: tRNA-Leu [K14228]
- MSSIH_3944: tRNA-Leu [K14228]
- MSSIH_3931: tRNA-Leu [K14228]
- MSSIH_3938: tRNA-Leu [K14228]
- MSSIH_3959: tRNA-Leu [K14228]
- MSSIH_3965: tRNA-Lys [K14229]
- MSSIH_3923: tRNA-Lys [K14229]
- MSSIH_3918: tRNA-Met [K14230]
- MSSIH_3906: tRNA-Met [K14230]
- MSSIH_3907: tRNA-Met [K14230]
- MSSIH_3954: tRNA-Met [K14230]
- MSSIH_3933: tRNA-Phe [K14231]
- MSSIH_3936: tRNA-Phe [K14231]
- MSSIH_3913: tRNA-Pro [K14232]
- MSSIH_3912: tRNA-Pro [K14232]
- MSSIH_3916: pseudogene [K14232]
- MSSIH_3922: tRNA-Ser [K14233]
- MSSIH_3956: tRNA-Ser [K14233]
- MSSIH_3915: tRNA-Ser [K14233]
- MSSIH_3949: tRNA-Ser [K14233]
- MSSIH_3910: tRNA-Thr [K14234]
- MSSIH_3957: tRNA-Thr [K14234]
- MSSIH_3914: tRNA-Thr [K14234]
- MSSIH_3909: tRNA-Tyr [K14236]
- MSSIH_3911: tRNA-Val [K14237]
- MSSIH_3934: tRNA-Val [K14237]
- MSSIH_3937: tRNA-Val [K14237]
- MSSIH_3946: tRNA-Val [K14237]
